Heme synthesis in Salmonella enterica subsp enterica serovar Paratyphi C strain
Subsystem of AGORA2 Salmonella enterica subsp enterica serovar Paratyphi C strain, a genome-scale metabolic model of Salmonella enterica subsp enterica serovar Paratyphi C strain, version 2.01. It holds 9 reactions and 11 genes.

- Fe2+ + Protoporphyrin → 2 proton + Protoheme in the cytosol. Ferrochelatase, Cytosol, encoded by SPC_RS02480.
- Farnesyl diphosphate + Water + Protoheme → Heme O + Diphosphate in the cytosol. Heme O synthase (EC 2.5.1.-), encoded by SPC_RS02235.
- L-Glutamate 1-semialdehyde ⇌ 5-Amino-4-oxopentanoate in the cytosol. glutamate-1-semialdehyde aminotransferase (EC 5.4.3.8), encoded by SPC_RS01030.
- 2 5-Amino-4-oxopentanoate → 2 Water + proton + Porphobilinogen in the cytosol. Porphobilinogen Synthase (EC 4.2.1.24), encoded by SPC_RS01895.
- Water + 4 Porphobilinogen → Hydroxymethylbilane + 4 Ammonium in the cytosol. Hydroxymethylbilane Synthase (EC 2.5.1.61, 4.3.1.8), encoded by SPC_RS20160.
- Hydroxymethylbilane → Water + Uroporphyrinogen III in the cytosol. Uroporphyrinogen-Iii Synthase (EC 4.2.1.75), encoded by (SPC_RS20155 or WP_000025495.1) or (SPC_RS01885 or WP_001272705.1).
- 4 proton + Uroporphyrinogen III → 4 Carbon dioxide + Coproporphyrinogen III in the cytosol. Uroporphyrinogen Decarboxylase (Uroporphyrinogen Iii) (EC 4.1.1.37), encoded by SPC_RS19875.
- Coproporphyrinogen III + 2 proton + O2 → 2 Carbon dioxide + 2 Water + Protoporphyrinogen IX in the cytosol. Coproporphyrinogen Oxidase (O2 Required) (EC 1.3.3.3), encoded by SPC_RS05965.
- UroporphyrinogenI + 4 proton → 4 Carbon dioxide + Coproporphyrinogen I in the cytosol. uroporphyrinogen decarboxylase (uroporphyrinogen I) (EC 4.1.1.37), encoded by SPC_RS19875.